Cardiolipin Biosynthesis CL(14:0/15:0/16:1(9Z)/22:0) (SMP0096455, PW097478)

Organism: Drosophila melanogaster
Category: Metabolite Pathway / Metabolic

Summary:
Cardiolipin (CL) is an important component of the inner mitochondrial membrane where it constitutes about 20% of the total lipid composition. It is essential for the optimal function of numerous enzymes that are involved in mitochondrial energy metabolism (Wikipedia). Cardiolipin biosynthesis occurs mainly in the mitochondria, but there also exists an alternative synthesis route for CDP-diacylglycerol that takes place in the endoplasmic reticulum. This second route may supplement this pathway. All membrane-localized enzymes are coloured dark green in the image. First, dihydroxyacetone phosphate (or glycerone phosphate) from glycolysis is used by the cytosolic enzyme glycerol-3-phosphate dehydrogenase [NAD(+)] to synthesize sn-glycerol 3-phosphate. Second, the mitochondrial outer membrane enzyme glycerol-3-phosphate acyltransferase esterifies an acyl-group to the sn-1 position of sn-glycerol 3-phosphate to form 1-acyl-sn-glycerol 3-phosphate (lysophosphatidic acid or LPA). Third, the enzyme 1-acyl-sn-glycerol-3-phosphate acyltransferase converts LPA into phosphatidic acid (PA or 1,2-diacyl-sn-glycerol 3-phosphate) by esterifying an acyl-group to the sn-2 position of the glycerol backbone. PA is then transferred to the inner mitochondrial membrane to continue cardiolipin synthesis. Fourth, magnesium-dependent phosphatidate cytidylyltransferase catalyzes the conversion of PA into CDP-diacylglycerol. Fifth, CDP-diacylglycerol--glycerol-3-phosphate 3-phosphatidyltransferase synthesizes phosphatidylglycerophosphate (PGP). Sixth, phosphatidylglycerophosphatase and protein-tyrosine phosphatase dephosphorylates PGP to form phosphatidylglycerol (PG). Last, cardiolipin synthase catalyzes the synthesis of cardiolipin by transferring a phosphatidyl group from a second CDP-diacylglycerol to PG. It requires a divalent metal cation cofactor.

Proteins:
Phosphatidate cytidylyltransferase (CdsA-RA, B6IDT4); BcDNA.GH07066 (mino, Q9Y137); 1-acyl-sn-glycerol-3-phosphate acyltransferase (Agpat1, Q9VYJ4); Glycerol-3-phosphate dehydrogenase [NAD(+)], cytoplasmic (Gpdh, Q9VML0); CDP-diacylglycerol--glycerol-3-phosphate 3-phosphatidyltransferase (PL D, Q9VE36); Phosphatidylglycerophosphatase and protein-tyrosine phosphatase 1 (PTPMT1, Q9VCI6); Probable cardiolipin synthase (CMP-forming) (CLS, Q9VBN4)

Metabolites:
CDP-DG(14:0/15:0); CDP-DG(16:1(9Z)/22:0); CL(14:0/15:0/16:1(9Z)/22:0); Coenzyme A; Cytidine monophosphate; Cytidine triphosphate; Dihydroxyacetone phosphate; Glycerol 3-phosphate; Hydrogen Ion; LPA(14:0/0:0); NAD; NADH; PA(14:0/15:0); PG(14:0/15:0); PGP(14:0/15:0); Pentadecanoyl-CoA; Phosphate; Pyrophosphate; Tetradecanoyl-CoA; Water

Steps:
1. NADH + Dihydroxyacetone phosphate + Hydrogen Ion => NAD + Glycerol 3-phosphate; enzyme: Glycerol-3-phosphate dehydrogenase [NAD(+)], cytoplasmic (Gpdh)
2. Tetradecanoyl-CoA + Glycerol 3-phosphate => Coenzyme A + LPA(14:0/0:0); enzyme: BcDNA.GH07066 (mino)
3. Pentadecanoyl-CoA + LPA(14:0/0:0) => Coenzyme A + PA(14:0/15:0); enzyme: 1-acyl-sn-glycerol-3-phosphate acyltransferase (Agpat1)
4. Transport: PA(14:0/15:0) [Mitochondrial Outer Membrane] => PA(14:0/15:0) [Mitochondrial Inner Membrane]
5. Cytidine triphosphate + PA(14:0/15:0) => CDP-DG(14:0/15:0) + Pyrophosphate; enzyme: Phosphatidate cytidylyltransferase (CdsA-RA); EC 2.7.7.41
6. CDP-DG(14:0/15:0) + Glycerol 3-phosphate => Cytidine monophosphate + PGP(14:0/15:0); enzyme: CDP-diacylglycerol--glycerol-3-phosphate 3-phosphatidyltransferase (PL D); EC 2.7.8.5
7. Water + PGP(14:0/15:0) => PG(14:0/15:0) + Phosphate; enzyme: Phosphatidylglycerophosphatase and protein-tyrosine phosphatase 1 (PTPMT1)
8. PG(14:0/15:0) + CDP-DG(16:1(9Z)/22:0) => Cytidine monophosphate + CL(14:0/15:0/16:1(9Z)/22:0); enzyme: Probable cardiolipin synthase (CMP-forming) (CLS)

Linked pathways:
Glycolysis via Dihydroxyacetone phosphate

References:
PMID 21676256, PMID 22409430, PMID 21985965, PMID 10731132, PMID 12537568, PMID 12537572